One subsystem of AGORA 1.03 Staphylococcus cohnii hu-01, a genome-scale metabolic model of Staphylococcus cohnii hu-01: 23 reactions and 27 genes.

reaction | equation | compartment | EC | gene rule | PMID
Deoxyribokinase | ATP + 2-deoxy-D-ribose → 2-deoxy-D-ribose 5-phosphate(2-) + ADP + H+ | cytosol | 2.7.1.15 | g.213837.CDS.1012 | -
2-Deoxy-D-ribose-5-phosphate acetaldehyde-lyase | 2-deoxy-D-ribose 5-phosphate(2-) ⇌ acetaldehyde + Glyceraldehyde 3-phosphate | cytosol | - | g.213837.CDS.1695 | -
Transaldolase | Glyceraldehyde 3-phosphate + Sedoheptulose 7-phosphate ⇌ D-Erythrose 4-phosphate + D-Fructose 6-phosphate | cytosol | 2.2.1.2 | g.213837.CDS.1328 or g.213837.CDS.3502 | -
Sedoheptulose 1,7-bisphosphate D-glyceraldehyde-3-phosphate-lyase | Sedoheptulose 1,7-bisphosphate ⇌ Dihydroxyacetone phosphate + D-Erythrose 4-phosphate | cytosol | 4.1.2, 4.1.2.13 | g.213837.CDS.4005 | -
Transketolase | D-Erythrose 4-phosphate + D-xylulose 5-phosphate(2-) ⇌ D-Fructose 6-phosphate + Glyceraldehyde 3-phosphate | cytosol | 2.2.1.1 | g.213837.CDS.200 or g.213837.CDS.3147 | -
Transketolase | alpha-D-Ribose 5-phosphate + D-xylulose 5-phosphate(2-) ⇌ Glyceraldehyde 3-phosphate + Sedoheptulose 7-phosphate | cytosol | 2.2.1.1 | g.213837.CDS.200 or g.213837.CDS.3147 | -
ATPSedoheptulose 7-phosphate 1-phosphotransferase | ATP + Sedoheptulose 7-phosphate → ADP + H+ + Sedoheptulose 1,7-bisphosphate | cytosol | 2.7.1, 2.7.1.11 | g.213837.CDS.4001 or (g.213837.CDS.1477 or g.213837.CDS.1519) | -
2-Deoxy-D-Ribose 1-Phosphate 1, 5-Phosphomutase Ec:5.4.2.7 | 2-Deoxy-D-ribose 1-phosphate ⇌ 2-deoxy-D-ribose 5-phosphate(2-) | cytosol | - | g.213837.CDS.2163 or g.213837.CDS.1368 | -
beta-D-Glucose-6-phosphateNADP+ 1-oxoreductase | beta-D-glucose 6-phosphate + NADP+ ⇌ 6-phospho-D-glucono-1,5-lactone + H+ + NADPH | cytosol | 1.1.1.363, 1.1.1.49 | g.213837.CDS.3093 | -
Glucose 6-Phosphate Dehydrogenase | D-Glucose 6-phosphate + NADP+ ⇌ 6-phospho-D-glucono-1,5-lactone + H+ + NADPH | cytosol | 1.1.1.363, 1.1.1.49 | g.213837.CDS.3093 | -
6-Phosphogluconolactonase | 6-phospho-D-glucono-1,5-lactone + H2O → 6-Phospho-D-gluconate + H+ | cytosol | 3.1.1.31 | g.213837.CDS.3991 | -
Phosphogluconate Dehydrogenase | 6-Phospho-D-gluconate + NADP+ → CO2 + NADPH + D-ribulose 5-phosphate(2-) | cytosol | 1.1.1.351, 1.1.1.44 | g.213837.CDS.1945 or g.213837.CDS.3167 | -
Ribulose 5-Phosphate 3-Epimerase | D-ribulose 5-phosphate(2-) ⇌ D-xylulose 5-phosphate(2-) | cytosol | 5.1.3.1 | g.213837.CDS.4609 or g.213837.CDS.2304 | -
Ribose-5-Phosphate Isomerase | alpha-D-Ribose 5-phosphate ⇌ D-ribulose 5-phosphate(2-) | cytosol | 5.3.1.6 | g.213837.CDS.2249 or g.213837.CDS.4065 | -
phosphogluconate dehydrogenase, NAD-dependent | 6-Phospho-D-gluconate + NAD+ → CO2 + NADH + D-ribulose 5-phosphate(2-) | cytosol | - | g.213837.CDS.3167 or g.213837.CDS.1945 | -
beta-D-Glucose:NAD+ 1-oxoreductase | beta D-glucose + NAD+ ⇌ Gluconolactone + H+ + NADH | cytosol | - | (g.213837.CDS.5268 or g.213837.CDS.5581) or (g.213837.CDS.5268 or g.213837.CDS.5581) | -
D-Glucono-1,5-lactone lactonohydrolase | Gluconolactone + H2O ⇌ D-gluconate + H+ | cytosol | - | g.213837.CDS.3624 | -
gluconokinase | ATP + D-gluconate → 6-Phospho-D-gluconate + ADP + H+ | cytosol | 2.7.1.12 | (g.213837.CDS.1151 or g.213837.CDS.3719) or (g.213837.CDS.1151 or g.213837.CDS.3719) | -
beta-D-Glucose:NADP+ 1-oxoreductase | beta D-glucose + NADP+ ⇌ Gluconolactone + H+ + NADPH | cytosol | - | (g.213837.CDS.5581 or g.213837.CDS.5268) or (g.213837.CDS.5268 or g.213837.CDS.5581) | -
Phosphopentomutase | alpha-D-Ribose 1-phosphate ⇌ alpha-D-Ribose 5-phosphate | cytosol | 5.4.2, 5.4.2.2, 5.4.2.7 | g.213837.CDS.2163 or g.213837.CDS.1368 | -
Phosphoribosylpyrophosphate Synthetase | ATP + alpha-D-Ribose 5-phosphate ⇌ AMP + H+ + 5-Phospho-alpha-D-ribose 1-diphosphate | cytosol | 2.7.6.1 | g.213837.CDS.4800 | -
Ribokinase | ATP + D-ribose → ADP + H+ + alpha-D-Ribose 5-phosphate | cytosol | 2.7.1.15 | g.213837.CDS.1012 | -
D-Ribulokinase | ATP + D-ribulose → ADP + H+ + D-ribulose 5-phosphate(2-) | cytosol | - | g.213837.CDS.3193 | -

Genes: g.213837.CDS.1012, g.213837.CDS.1695, g.213837.CDS.4005, g.213837.CDS.3624, g.213837.CDS.3093, g.213837.CDS.1945, g.213837.CDS.3167, g.213837.CDS.1151, g.213837.CDS.3719, g.213837.CDS.5268, g.213837.CDS.5581, g.213837.CDS.4001, g.213837.CDS.1477, g.213837.CDS.1519, g.213837.CDS.3991, g.213837.CDS.2163, g.213837.CDS.1368, g.213837.CDS.4800, g.213837.CDS.3193, g.213837.CDS.4609, g.213837.CDS.2304, g.213837.CDS.2249, g.213837.CDS.4065, g.213837.CDS.1328, g.213837.CDS.3502, g.213837.CDS.200, g.213837.CDS.3147

Subsystem: Pentose phosphate pathway